filtered-Reactions.tbl (DriesClose/Validation-PaRMMoSaHN): bile acid 7alpha-dehydroxylation
Organism: an organism or community that the file does not name
6 reactions and 5 genes.

1. 3alpha-Hydroxy-5beta-cholanate:NAD+ oxidoreductase, EC 1.1.1.52
   NAD + Lithocholate <=> H+ + NADH + 3-Oxo-5beta-cholanate  (cytosol)
   Genes: KMAKEL_15475 or KMAKEL_20910

2. BAI3OXO-OXRED-RXN, EC 1.3.1.115
   NAD + 3-dehydrocholoyl-CoA => H+ + NADH + 3-dehydro-delta4-choloyl-CoA  (cytosol)
   Genes: KMAKEL_20915 or KMAKEL_21550

3. 3-oxocholoyl-CoA 4-desaturase, EC 1.3.1.115
   NAD + 3-dehydrochenodeoxycholoyl-CoA <=> H+ + NADH + 7alpha-hydroxy-3-oxochol-4-en-24-oyl-CoA  (cytosol)
   Genes: KMAKEL_20915 or KMAKEL_21550

4. rxn43871_c0, EC 1.3.1.114
   H+ + NADH + 12-alpha-hydroxy-3 oxochol-4-enoate => NAD + (5beta,12alpha)-12-hydroxy-3-oxocholan-24-oate  (cytosol)
   Genes: KMAKEL_19230

5. 3alpha-hydroxycholanate dehydrogenase (NAD+) utilizing DCA
   NAD + Deoxycholate <=> H+ + NADH + (5beta,12alpha)-12-hydroxy-3-oxocholan-24-oate  (cytosol)
   Genes: KMAKEL_15475 or KMAKEL_20910

6. 3-dehydro-bile acid Δ4,6-reductase, EC 1.3.1.114
   H+ + NADH + 3-oxochol-4-en-24-oate-c0 => NAD + 3-Oxo-5beta-cholanate  (cytosol)
   Genes: KMAKEL_19230